Pyrimidine catabolism in Escherichia coli 90 0039
Subsystem of AGORA2 Escherichia coli 90 0039, a genome-scale metabolic model of Escherichia coli 90 0039, version 2.01. It holds 17 reactions and 20 genes.

1. ATP:2-deoxy-5-hydroxymethylcytidine-5-diphosphate phosphotransferase
   2-Deoxy-5-hydroxymethylcytidine-5-diphosphate + ATP <-> 2-Deoxy-5-hydroxymethylcytidine-5-triphosphate + ADP  (cytosol)
   Genes: WP_000963837.1

2. Cytosine Deaminase, EC 3.5.4.1
   cytosine + H2O + H+ -> Ammonium + uracil  (cytosol)
   Genes: WP_001301830.1 or BC82_RS23385

3. Pyrimidine-Nucleoside Phosphorylase (Uracil), EC 2.4.2.2, 2.4.2.3
   phosphate + Uridine <-> alpha-D-Ribose 1-phosphate + uracil  (cytosol)
   Genes: WP_000045180.1 or BC82_RS03875

4. dCMP deaminase irreversible
   dCMP + H2O + H+ -> dUMP + Ammonium  (cytosol)
   Genes: BC82_RS04835

5. 5-Nucleotidase (dUMP), EC 3.1.3.5, 3.1.3.89
   dUMP + H2O -> Deoxyuridine + phosphate  (cytosol)
   Genes: BC82_RS22685 or BC82_RS09400

6. dCTP aminohydrolase (dUMP-forming)
   dCTP + 2 H2O -> dUMP + Ammonium + Diphosphate  (cytosol)
   Genes: WP_000553550.1 or BC82_RS12280 or WP_000704989.1

7. Dihydropyrimidinase (5, 6-Dihydrouracil), EC 3.5.2.2
   5,6-dihydrouracil + H2O -> N-carbamoyl-beta-alaninate + H+  (cytosol)
   Genes: BC82_RS02195

8. Dihydropyrimidinase (Dihydrothymine), EC 3.5.2.2
   5,6-dihydrothymine + H2O -> 3-Ureidoisobutyrate + H+  (cytosol)
   Genes: BC82_RS02195

9. DUTP Diphosphatase, EC 3.6.1.-, 3.6.1.23, 3.6.1.9
   dUTP + H2O -> dUMP + H+ + Diphosphate  (cytosol)
   Genes: (BC82_RS04940 or WP_000976070.1) or (WP_001301859.1 or BC82_RS07815 or WP_001281927.1)

10. 5-Methylcytosine aminohydrolase, EC 3.5.4.1
   5-Methylcytosine + H2O + H+ -> Ammonium + Thymine  (cytosol)
   Genes: BC82_RS23385 or WP_001301830.1

11. Thymidine Phosphorylase, EC 2.4.2.2, 2.4.2.4
   phosphate + Thymidine <-> 2-Deoxy-D-ribose 1-phosphate + Thymine  (cytosol)
   Genes: WP_000477811.1 or BC82_RS01195

12. 5-Nucleotidase (UMP), EC 3.1.3.5
   H2O + UMP -> phosphate + Uridine  (cytosol)
   Genes: BC82_RS22685

13. 5-Nucleotidase (dCMP), EC 3.1.3.5, 3.1.3.89
   dCMP + H2O -> Deoxycytidine + phosphate  (cytosol)
   Genes: BC82_RS22685

14. Deoxycytidine Deaminase, EC 3.5.4.5
   Deoxycytidine + H2O + H+ -> Deoxyuridine + Ammonium  (cytosol)
   Genes: (WP_000553550.1 or BC82_RS12280 or WP_000704989.1) or BC82_RS22425

15. 5-Nucleotidase (CMP), EC 3.1.3.5, 3.1.3.91
   CMP + H2O -> Cytidine + phosphate  (cytosol)
   Genes: BC82_RS22685

16. Cytidine Deaminase, EC 3.5.4.5
   Cytidine + H2O + H+ -> Ammonium + Uridine  (cytosol)
   Genes: (WP_000553550.1 or BC82_RS12280 or WP_000704989.1) or BC82_RS22425

17. 5-Nucleotidase (dTMP), EC 3.1.3.35, 3.1.3.5, 3.1.3.89
   dTMP + H2O -> phosphate + Thymidine  (cytosol)
   Genes: BC82_RS22685

Genes: WP_000963837.1, WP_001301830.1, BC82_RS23385, WP_000553550.1, BC82_RS12280, WP_000704989.1, BC82_RS22425, BC82_RS04835, BC82_RS02195, BC82_RS04940, WP_000976070.1, WP_001301859.1, BC82_RS07815, WP_001281927.1, BC82_RS22685, BC82_RS09400, WP_000045180.1, BC82_RS03875, WP_000477811.1, BC82_RS01195